Biotin metabolism in Bacillus subtilis BSn5
Subsystem of AGORA2 Bacillus subtilis BSn5, a genome-scale metabolic model of Bacillus subtilis BSn5, version 2.01. It holds 5 reactions and 7 genes.

1. 8-amino-7-oxononanoate synthase, EC 2.3.1.47
   L-alanine + H+ + Pimeloyl-CoA <=> 8-Amino-7-oxononanoate + CO2 + CoA  (cytosol)
   Genes: BSN5_RS05885

2. adenosylmethionine-8-amino-7-oxononanoate transaminase, EC 2.6.1.62
   8-Amino-7-oxononanoate + S-Adenosyl-L-methionine <=> S-Adenosyl-4-methylthio-2-oxobutanoate + 7,8-Diaminononanoate  (cytosol)
   Genes: BSN5_RS05890

3. dethiobiotin synthase, EC 6.3.3.3
   ATP + CO2 + 7,8-Diaminononanoate => ADP + Dethiobiotin + 3 H+ + phosphate  (cytosol)
   Genes: BSN5_RS05880

4. Biotin synthase, EC 2.8.1.6
   S-Adenosyl-L-methionine + Dethiobiotin + Sulfur => Biotin + 5-Deoxyadenosine + H+ + L-methionine  (cytosol)
   Genes: BSN5_RS05875

5. biotin-carboxyl-carrier-protein:carbon-dioxide ligase (ADP-forming)
   Holocarboxylase (biotin covalent bound to Lys residue of apoC) + ATP + Bicarbonate => ADP + Carboxybiotin-carboxyl-carrier protein + H+ + phosphate  (cytosol)
   Genes: unknown gene and BSN5_RS02690 and BSN5_RS02695 and BSN5_RS01670